test_model (kaist-sbml/gem): genome-scale metabolic model of Salmonella enterica subsp. enterica serovar Typhimurium str. LT2
File test_model.xml in the GitHub repository kaist-sbml/gem.

The model has 2549 reactions, 2148 metabolites and 1264 genes. Metabolites by compartment: cytoplasm 982, extracellular 682, periplasm 484.

Subsystems (reactions, genes):
- Exchange: 334, 0
- Transport Inner Membrane: 299, 195
- Transport Outer Membrane Porin: 267, 4
- Glycerophospholipid Metabolism: 226, 23
- Cofactor and Prosthetic Group Biosynthesis: 177, 153
- Reactions with no subsystem: 154, 86
- Cell Envelope Biosynthesis: 137, 59
- Alternate Carbon Metabolism: 136, 121
- Nucleotide Salvage Pathway: 124, 57
- Inorganic Ion Transport and Metabolism: 91, 71
- Lipopolysaccharide Biosynthesis Recycling: 84, 47
- Oxidative Phosphorylation: 54, 105
- Arginine and Proline Metabolism: 44, 38
- Membrane Lipid Metabolism: 41, 14
- Transport Outer Membrane: 40, 17
- Murein Recycling: 38, 28
- Purine and Pyrimidine Biosynthesis: 25, 23
- GlycolysisGluconeogenesis: 22, 31
- Tyrosine Tryptophan and Phenylalanine Metabolism: 21, 25
- tRNA Charging: 20, 21
- Unassigned: 19, 28
- Threonine and Lysine Metabolism: 18, 19
- Valine Leucine and Isoleucine Metabolism: 15, 18
- Murein Biosynthesis: 15, 9
- Glycine and Serine Metabolism: 13, 15
- Cysteine Metabolism: 12, 22
- Methionine Metabolism: 12, 14
- Histidine Metabolism: 12, 11
- Citric Acid Cycle: 11, 26
- Pyruvate Metabolism: 10, 34
- Alanine and Aspartate Metabolism: 10, 12
- Pentose Phosphate Pathway: 10, 16
- Nitrogen Metabolism: 9, 15
- 4 hydroxyphenylacetate catabolism: 9, 8
- Methylglyoxal Metabolism: 8, 8
- Anaplerotic Reactions: 8, 9
- Folate Metabolism: 6, 7
- Glyoxylate Metabolism: 4, 7
- 1 2 Propanediol Catabolism: 4, 7
- Glutamate Metabolism: 3, 3
- Glutamate metabolism: 2, 3
- tRNA charging: 2, 2
- aminophosphonate metabolism: 2, 2
- Exchange and demand reactions: 1, 0

Biomass reaction E coli biomass objective function iAF1260   core  with 5981 GAM estimate: 0.2151 GTP [cytoplasm] + 0.007106 Fe3 [cytoplasm] + 0.003948 Sulfate [cytoplasm] + 0.000447 Nicotinamide-adenine-dinucleotide-phosphate [cytoplasm] + 0.02702 dGTP [cytoplasm] + 0.000223 5-10-Methylenetetrahydrofolate [cytoplasm] + 0.4232 L-Valine [cytoplasm] + 0.02702 dCTP [cytoplasm] + 0.000223 Pyridoxal-5-phosphate [cytoplasm] + 0.04148 phosphatidylethanolamine-dihexadecanoyl-n-C160 [periplasm] + 0.003158 Molybdate-MoO4 [cytoplasm] + 0.2158 L-Serine [cytoplasm] + 0.1379 L-Tyrosine [cytoplasm] + 0.02617 dTTP [cytoplasm] + 0.2537 L-Threonine [cytoplasm] + 0.1335 CTP [cytoplasm] + 0.05684 L-Tryptophan [cytoplasm] + 0.02617 dATP [cytoplasm] + 0.011843 Ammonium [cytoplasm] + 0.000223 Siroheme [cytoplasm] + 0.004737 Calcium [cytoplasm] + 0.09474 L-Histidine [cytoplasm] + 0.2905 L-Isoleucine [cytoplasm] + 0.3432 L-Lysine [cytoplasm] + 0.2211 L-Proline [cytoplasm] + 0.1441 UTP [cytoplasm] + 0.000223 Thiamine-diphosphate [cytoplasm] + 0.1776 potassium [cytoplasm] + 0.000223 Riboflavin [cytoplasm] + 0.2958 L-Arginine [cytoplasm] + 59.984 ATP [cytoplasm] + 0.1759 L-Phenylalanine [cytoplasm] + 0.04889 phosphatidylethanolamine-dihexadec-9enoyl-n-C161 [periplasm] + 0.2411 L-Asparagine [cytoplasm] + 0.6126 Glycine [cytoplasm] + 0.000576 Coenzyme-A [cytoplasm] + 0.02233 phosphatidylethanolamine-dihexadecanoyl-n-C160 [cytoplasm] + 0.001831 Nicotinamide-adenine-dinucleotide [cytoplasm] + 0.003158 Co2 [cytoplasm] + 0.007895 magnesium [cytoplasm] + 0.2632 L-Glutamine [cytoplasm] + 0.09158 L-Cysteine [cytoplasm] + 54.462 H2O [cytoplasm] + 0.1537 L-Methionine [cytoplasm] + 0.000223 5-6-7-8-Tetrahydrofolate [cytoplasm] + 0.007106 Fe2 [cytoplasm] + 0.2411 L-Aspartate [cytoplasm] + 0.003158 Cu2 [cytoplasm] + 0.000223 S-Adenosyl-L-methionine [cytoplasm] + 0.003158 Zinc [cytoplasm] + 0.4505 L-Leucine [cytoplasm] + 0.02632 phosphatidylethanolamine-dihexadec-9enoyl-n-C161 [cytoplasm] + 0.000223 Protoheme [cytoplasm] + 0.5137 L-Alanine [cytoplasm] + 0.000223 10-Formyltetrahydrofolate [cytoplasm] + 0.004737 Chloride [cytoplasm] + 0.01945 KDO-2-lipid-IV-A [extracellular] + 0.003158 Mn2 [cytoplasm] + 0.01389 two-disacharide-linked-murein-units-pentapeptide-crosslinked-tetrapeptide-A2pm-D-ala--middle-of-chain [periplasm] + 5.5e-05 Undecaprenyl-diphosphate [cytoplasm] + 0.2632 L-Glutamate [cytoplasm] + 0.000223 2-Octaprenyl-6-hydroxyphenol [cytoplasm] + 0.000223 Flavin-adenine-dinucleotide-oxidized [cytoplasm] => 59.81 ADP [cytoplasm] + 0.7739 Diphosphate [cytoplasm] + 59.806 Phosphate [cytoplasm] + 59.81 H [cytoplasm]

Biomass reaction biomass equation from http://www.biomedcentral.com/1752-0509/3/38: 0.748399 L-Alanine [cytoplasm] + 0.035 Putrescine [cytoplasm] + 0.317225 L-Serine [cytoplasm] + 0.028567 dGTP [cytoplasm] + 0.284577 L-Valine [cytoplasm] + 5e-05 Acetyl-CoA [cytoplasm] + 0.007 Spermidine [cytoplasm] + 0.001531 Membrane phosphatidylethanolamine mixture [periplasm] + 0.040246 L-Tyrosine [cytoplasm] + 0.026137 dTTP [cytoplasm] + 0.349831 L-Threonine [cytoplasm] + 0.087887 L-Tryptophan [cytoplasm] + 0.00215 Nicotinamide-adenine-dinucleotide [cytoplasm] + 0.374015 L-Aspartate [cytoplasm] + 0.000937 Membrane LPS mixture [extracellular] + 0.104726 L-Methionine [cytoplasm] + 0.272689 L-Asparagine [cytoplasm] + 0.087361 L-Isoleucine [cytoplasm] + 0.05 5-Methyltetrahydrofolate [cytoplasm] + 0.154549 UTP [cytoplasm] + 0.028567 dCTP [cytoplasm] + 0.027476 Glycogen [cytoplasm] + 6e-06 Coenzyme-A [cytoplasm] + 0.067143 L-Histidine [cytoplasm] + 0.13874 L-Phenylalanine [cytoplasm] + 5e-05 Nicotinamide-adenine-dinucleotide--reduced [cytoplasm] + 0.130805 L-Arginine [cytoplasm] + 3e-06 Succinyl-CoA [cytoplasm] + 0.026137 dATP [cytoplasm] + 0.206491 L-Leucine [cytoplasm] + 59.9643 ATP [cytoplasm] + 0.200228 L-Glutamine [cytoplasm] + 0.017197 L-Cysteine [cytoplasm] + 0.003 UDPglucose [cytoplasm] + 0.186332 GTP [cytoplasm] + 53.3039 H2O [cytoplasm] + 0.311404 L-Lysine [cytoplasm] + 0.00013 Nicotinamide-adenine-dinucleotide-phosphate [cytoplasm] + 0.00042 Membrane phosphatidylglycerol mixture [periplasm] + 1e-05 Flavin-adenine-dinucleotide-oxidized [cytoplasm] + 0.0004 Nicotinamide-adenine-dinucleotide-phosphate--reduced [cytoplasm] + 0.049404 Membrane murein mixture [periplasm] + 0.166895 CTP [cytoplasm] + 0.256971 L-Proline [cytoplasm] + 1.4e-05 Membrane cardiolipin mixture [periplasm] + 1.49896 Glycine [cytoplasm] + 0.000188 Membrane 1,2-diacylglycerol mixture [periplasm] + 0.001 AMP [cytoplasm] + 0.256058 L-Glutamate [cytoplasm] + 4e-06 Membrane phosphatidylserine mixture [periplasm] + 4e-06 Membrane phosphatidate mixture [periplasm] => 0.771532 Diphosphate [cytoplasm] + 59.81 ADP [cytoplasm] + 59.81 Phosphate [cytoplasm] + 58.2669 H [cytoplasm]